One subsystem of B_longum_NCC2705 (cumbof/muODE), a genome-scale metabolic model of an organism or community that the file does not name: 12 reactions and 3 genes.

1. Chorismate pyruvatemutase, EC 5.4.99.5
   Chorismate => Prephenate  (cytosol)
   KEGG R01715; MetaNetX MNXR96708

2. L-arogenate:2-oxoglutarate aminotransferase, EC 2.6.1.1, 2.6.1.57, 2.6.1.27
   Oxaloacetate + Pretyrosine <=> L-Aspartate + Prephenate  (cytosol)
   Genes: NC_004307_2_1338 or NC_004307_2_1542 or NC_004307_2_471
   KEGG R01731; MetaNetX MNXR107146

3. L-Aspartate:2-oxoglutarate aminotransferase, EC 2.6.1.1, 2.6.1.57, 2.6.1.27
   2-Oxoglutarate + L-Aspartate <=> L-Glutamate + Oxaloacetate  (cytosol)
   Genes: NC_004307_2_1338 or NC_004307_2_1542 or NC_004307_2_471
   KEGG R00355; MetaNetX MNXR96079

4. L-Tryptophan:2-oxoglutarate aminotransferase, EC 2.6.1.1, 2.6.1.57, 2.6.1.27
   2-Oxoglutarate + L-Tryptophan <=> L-Glutamate + Indolepyruvate  (cytosol)
   Genes: NC_004307_2_1338 or NC_004307_2_1542 or NC_004307_2_471
   KEGG R00684; MetaNetX MNXR104947

5. L-Phenylalanine:2-oxoglutarate aminotransferase, EC 2.6.1.1, 2.6.1.57, 2.6.1.27
   2-Oxoglutarate + L-Phenylalanine <=> L-Glutamate + Phenylpyruvate  (cytosol)
   Genes: NC_004307_2_1338 or NC_004307_2_1542 or NC_004307_2_471
   MetaNetX MNXR102631

6. L-Tyrosine:2-oxoglutarate aminotransferase, EC 2.6.1.1, 2.6.1.57, 2.6.1.27
   2-Oxoglutarate + L-Tyrosine <=> L-Glutamate + p-hydroxyphenylpyruvate  (cytosol)
   Genes: NC_004307_2_1338 or NC_004307_2_1542 or NC_004307_2_471
   KEGG R00734; MetaNetX MNXR105000

7. L-Cysteine:2-oxoglutarate aminotransferase, EC 2.6.1.1, 2.6.1.57, 2.6.1.27
   2-Oxoglutarate + L-Cysteine <=> L-Glutamate + Mercaptopyruvate  (cytosol)
   Genes: NC_004307_2_1338 or NC_004307_2_1542 or NC_004307_2_471
   KEGG R00895, R00896; MetaNetX MNXR96990

8. L-Cysteate:2-oxoglutarate aminotransferase, EC 2.6.1.1, 2.6.1.57, 2.6.1.27
   2-Oxoglutarate + L-Cysteate <=> L-Glutamate + 3-Sulfopyruvate  (cytosol)
   Genes: NC_004307_2_1338 or NC_004307_2_1542 or NC_004307_2_471
   KEGG R02433; MetaNetX MNXR95161

9. 3-Sulfino-L-alanine:2-oxoglutarate aminotransferase, EC 2.6.1.1, 2.6.1.57, 2.6.1.27
   2-Oxoglutarate + 3-Sulfinoalanine <=> L-Glutamate + 3-Sulfinopyruvate  (cytosol)
   Genes: NC_004307_2_1338 or NC_004307_2_1542 or NC_004307_2_471
   KEGG R02619; MetaNetX MNXR107620

10. 5-Hydroxy-L-tryptophan:2-oxoglutarate aminotransferase, EC 2.6.1.1, 2.6.1.57, 2.6.1.27
   2-Oxoglutarate + 5-Hydroxy-L-tryptophan <=> L-Glutamate + 5-Hydroxyindolepyruvate  (cytosol)
   Genes: NC_004307_2_1338 or NC_004307_2_1542 or NC_004307_2_471
   MetaNetX MNXR107675

11. 2-keto-4-methylthiobutyrate transamination, EC 2.6.1.1, 2.6.1.57, 2.6.1.27
   L-Glutamate + 4-methylthio 2-oxobutyrate <=> 2-Oxoglutarate + L-Methionine  (cytosol)
   Genes: NC_004307_2_1338 or NC_004307_2_1542 or NC_004307_2_471
   KEGG R07396; MetaNetX MNXR95923

12. L-erythro-4-Hydroxyglutamate:2-oxoglutarate aminotransferase, EC 2.6.1.1, 2.6.1.57, 2.6.1.27
   2-Oxoglutarate + (2S,4R)-2-amino-4-hydroxypentanedioate <=> L-Glutamate + (2R)-2-hydroxy-4-oxopentanedioate  (cytosol)
   Genes: NC_004307_2_1338 or NC_004307_2_1542 or NC_004307_2_471

Genes: NC_004307_2_1338, NC_004307_2_1542, NC_004307_2_471

Subsystem: L-phenylalanine biosynthesis I